iEG158_mpn (mcpalumbo/fasttarget): Purine metabolism
Organism: Mycoplasmoides pneumoniae M129
3 reactions and 2 genes.
The model file names no subsystems; reactions are grouped by the subsystem or pathway that their identifiers have in BiGG, VMH, KEGG or MetaCyc, so a group may be only a fragment of its pathway.

1. Deoxyadenosine kinase (DADNK), EC 2.7.1.145, 2.7.1.74, 2.7.1.76
   ATP + Deoxyadenosine ⇌ ADP + DAMP + H+  (cytosol)
   Genes: MPN_RS02170

2. DGTP:pyruvate 2-O-phosphotransferase, Cytosol (AGPOP), EC 2.7.1.40
   DGDP + H+ + Phosphoenolpyruvate → DGTP + Pyruvate  (cytosol)
   Genes: MPN_RS01670

3. dATP:pyruvate 2-O-phosphotransferase (DAPOP), EC 2.7.1.40
   DADP + H+ + Phosphoenolpyruvate → DATP + Pyruvate  (cytosol)
   Genes: MPN_RS01670